One subsystem of SRR9274816.asm1 (Gibbons-Lab/2021_microbiome_course_data), a genome-scale metabolic model of an organism or community that the file does not name: 8 reactions and 15 genes.
The model file names no subsystems; reactions are grouped by the subsystem or pathway that their identifiers have in BiGG, VMH, KEGG or MetaCyc, so a group may be only a fragment of its pathway.

1. UDP N acetylglucosamine diphosphorylase, EC 2.7.7.23
   N-Acetyl-D-glucosamine 1-phosphate + H+ + UTP <-> Diphosphate + UDP-N-acetyl-D-galactosamine  (cytosol)
   Genes: k141_33_106
   MetaNetX MNXR105047

2. Glutamine synthetase, EC 6.3.1.2
   ATP + L-Glutamate + Ammonium -> ADP + L-Glutamine + H+ + Phosphate  (cytosol)
   Genes: k141_29_143 or k141_50_62
   Rhea 16169, 16170; KEGG R00253; MetaNetX MNXR100024

3. Glutaminase, EC 1.4.1.13, 1.4.7.1, 3.5.1.2, 3.5.1.38, 4.3.3.6, 6.3.4.2, 6.3.5.2, 6.3.5.4, 6.3.5.5
   L-Glutamine + H2O -> L-Glutamate + Ammonium  (cytosol)
   Genes: k141_29_88 or k141_44_132 or k141_44_133 or k141_46_100 or k141_46_33 or (k141_45_10 and k141_45_9)
   Rhea 15889, 15890; KEGG R00256; MetaNetX MNXR100030

4. Glutamate Decarboxylase, EC 4.1.1.15
   L-Glutamate + H+ -> 4-Aminobutanoate + CO2  (cytosol)
   Genes: k141_9_69
   Rhea 17785, 17786; KEGG R00261; MetaNetX MNXR95942

5. Glutamate dehydrogenase  NAD, EC 1.4.1.2, 1.4.1.3, 1.4.1.4
   L-Glutamate + H2O + Nicotinamide adenine dinucleotide <-> 2-Oxoglutarate + H+ + Nicotinamide adenine dinucleotide - reduced + Ammonium  (cytosol)
   Genes: k141_48_27
   Rhea 15133, 15134; KEGG R00243; MetaNetX MNXR100085

6. Glutamate dehydrogenase (NADP), EC 1.4.1.13, 1.4.1.3, 1.4.1.4
   L-Glutamate + H2O + Nicotinamide adenine dinucleotide phosphate <-> 2-Oxoglutarate + H+ + Nicotinamide adenine dinucleotide phosphate - reduced + Ammonium  (cytosol)
   Genes: k141_48_27 or (k141_46_99 and k141_48_65)
   Rhea 11612, 11613; KEGG R00248; MetaNetX MNXR100086

7. Glutamate synthase  NADH2, EC 1.4.1.14
   2-Oxoglutarate + L-Glutamine + H+ + Nicotinamide adenine dinucleotide - reduced -> 2 L-Glutamate + Nicotinamide adenine dinucleotide  (cytosol)
   Genes: k141_33_56 or k141_46_100 or k141_46_99 or (k141_46_100 and k141_46_99)
   Rhea 13753, 13754; KEGG R00093; MetaNetX MNXR100289

8. Glutamate synthase (NADPH), EC 1.4.1.13
   2-Oxoglutarate + L-Glutamine + H+ + Nicotinamide adenine dinucleotide phosphate - reduced -> 2 L-Glutamate + Nicotinamide adenine dinucleotide phosphate  (cytosol)
   Genes: k141_33_56 or k141_46_100 or k141_46_99 or (k141_46_100 and k141_46_99) or (k141_46_99 and k141_48_65)
   Rhea 15501, 15502; KEGG R00114; MetaNetX MNXR100291

Genes: k141_29_143, k141_50_62, k141_9_69, k141_48_27, k141_46_99, k141_48_65, k141_29_88, k141_44_132, k141_44_133, k141_46_100, k141_46_33, k141_45_10, k141_45_9, k141_33_56, k141_33_106

Subsystem: Glutamate metabolism